One subsystem of Enterobacter_aerogenes (ChildrenGutMicrobialGEMs), a genome-scale metabolic model of Klebsiella aerogenes: 32 reactions and 39 genes.

1. L-Arginine carboxy-lyase, EC 4.1.1.19
   H+ + L-Arginine -> CO2 + Agmatine  (cytosol)
   Genes: kb|g.55.peg.4528
   KEGG R00566

2. Agmatine amidinohydrolase, EC 3.5.3.11
   H2O + Agmatine -> Putrescine + Urea  (cytosol)
   Genes: kb|g.55.peg.4659
   KEGG R01157

3. putrescine:2-oxoglutarate aminotransferase, EC 2.6.1.29
   2-Oxoglutarate + Putrescine <-> L-Glutamate + 4-Aminobutanal  (cytosol)
   Genes: kb|g.55.peg.4701
   KEGG R01155

4. N2-succinyl-L-ornithine:2-oxoglutarate 5-aminotransferase, EC 2.6.1.81
   2-Oxoglutarate + N2-Succinyl-L-ornithine <-> N-Succinyl-L-glutamate 5-semialdehyde + L-Glutamate  (cytosol)
   Genes: kb|g.55.peg.3099 or kb|g.55.peg.3871
   KEGG R04217

5. N2-Acetyl-L-ornithine:2-oxoglutarate aminotransferase, EC 2.6.1.11
   2-Oxoglutarate + N-Acetylornithine <-> L-Glutamate + 2-Acetamido-5-oxopentanoate  (cytosol)
   Genes: kb|g.55.peg.244
   KEGG R02283

6. N-succinyl-L-glutamate amidohydrolase, EC 3.5.1.96
   H2O + N-Succinyl-L-glutamate <-> Succinate + L-Glutamate  (cytosol)
   Genes: kb|g.55.peg.3343 or kb|g.55.peg.3066
   KEGG R00411

7. ATP:L-glutamate 5-phosphotransferase, EC 2.7.2.11
   H+ + ATP + L-Glutamate <-> ADP + L-Glutamyl 5-phosphate  (cytosol)
   Genes: kb|g.55.peg.1942
   KEGG R00239

8. L-Glutamate-5-semialdehyde:NADP+ 5-oxidoreductase (phosphorylationg), EC 1.2.1.41
   NADPH + L-Glutamyl 5-phosphate -> Phosphate + NADP + L-Glutamate5-semialdehyde  (cytosol)
   Genes: kb|g.55.peg.1063
   KEGG R03313

9. L-Glutamate 5-semialdehyde:NAD+ oxidoreductase, EC 1.5.1.12
   H2O + NAD + L-Glutamate5-semialdehyde -> 2 H+ + NADH + L-Glutamate  (cytosol)
   Genes: kb|g.55.peg.2799
   KEGG R00245

10. Acetyl-CoA:L-glutamate N-acetyltransferase, EC 2.3.1.1
   Acetyl-CoA + L-Glutamate -> H+ + CoA + N-Acetyl-L-glutamate  (cytosol)
   Genes: kb|g.55.peg.3726
   KEGG R00259

11. ATP:N-acetyl-L-glutamate 5-phosphotransferase, EC 2.7.2.8
   H+ + ATP + N-Acetyl-L-glutamate <-> ADP + n-acetylglutamyl-phosphate  (cytosol)
   Genes: kb|g.55.peg.777
   KEGG R02649

12. N-Acetyl-L-glutamate-5-semialdehyde:NADP+ 5-oxidoreductase, EC 1.2.1.38
   NADPH + n-acetylglutamyl-phosphate -> Phosphate + NADP + 2-Acetamido-5-oxopentanoate  (cytosol)
   Genes: kb|g.55.peg.371
   KEGG R03443

13. L-glutamate 5-semialdehyde dehydratase (spontaneous)
   L-Glutamate5-semialdehyde -> H+ + H2O + 1-Pyrroline-5-carboxylate  (cytosol)
   Genes: unknown gene
   KEGG R03314

14. L-Proline:NAD+ 5-oxidoreductase, EC 1.5.1.2
   NAD + L-Proline <-> H+ + NADH + 1-Pyrroline-5-carboxylate  (cytosol)
   Genes: kb|g.55.peg.1615
   KEGG R01248

15. L-Proline:NADP+ 5-oxidoreductase, EC 1.5.1.2
   NADP + L-Proline <-> H+ + NADPH + 1-Pyrroline-5-carboxylate  (cytosol)
   Genes: kb|g.55.peg.1615
   KEGG R01251

16. N-succinyl-L-glutamate 5-semialdehyde:NAD+ oxidoreductase, EC 1.2.1.71
   H2O + NAD + N-Succinyl-L-glutamate 5-semialdehyde -> 2 H+ + NADH + N-Succinyl-L-glutamate  (cytosol)
   Genes: kb|g.55.peg.3513 or kb|g.55.peg.3393
   KEGG R05049

17. 4-Aminobutyraldehyde:NAD+ oxidoreductase, EC 1.2.1.3
   H2O + NADP + 4-Aminobutanal -> 2 H+ + NADPH + GABA  (cytosol)
   Genes: kb|g.55.peg.1782 or kb|g.55.peg.4000 or kb|g.55.peg.1647 or kb|g.55.peg.4367 or kb|g.55.peg.4622
   KEGG R01986

18. 4-aminobutanal:NAD+ 1-oxidoreductase, EC 1.2.1.-
   H2O + NAD + 4-Aminobutanal -> 2 H+ + NADH + GABA  (cytosol)
   Genes: ((kb|g.55.peg.3868 or kb|g.55.peg.3588)) or ((kb|g.55.peg.1782 or kb|g.55.peg.4000 or kb|g.55.peg.1647 or kb|g.55.peg.4367 or kb|g.55.peg.4622))
   KEGG R02549

19. D-Proline:oxygen oxidoreductase (deaminating), EC 1.4.3.3
   O2 + D-Proline -> H2O2 + 1-Pyrroline-2-carboxylate  (cytosol)
   Genes: kb|g.55.peg.1136
   KEGG R02894

20. succinyl-CoA:L-arginine N2-succinyltransferase, EC 2.3.1.109
   L-Arginine + Succinyl-CoA -> H+ + CoA + N2-Succinyl-L-arginine  (cytosol)
   Genes: kb|g.55.peg.3303 or kb|g.55.peg.3902
   KEGG R00832

21. N2-succinyl-L-arginine iminohydrolase (decarboxylating), EC 2.6.1.69
   2 H+ + 2 H2O + N2-Succinyl-L-arginine -> CO2 + N2-Succinyl-L-ornithine + 2 NH3  (cytosol)
   Genes: kb|g.55.peg.3078
   KEGG R04189

22. 1-Pyrroline-4-hydroxy-2-carboxylate aminohydrolase (decyclizing), EC 3.5.4.22
   NH3 + 2,5-Dioxopentanoate -> H+ + H2O + 1-Pyrroline-4-hydroxy-2-carboxylate  (cytosol)
   Genes: kb|g.55.peg.1205
   KEGG R02280

23. rxn05126, EC 1.2.1.-
   H2O + NAD + gamma-glutamyl-gamma-butyraldehyde -> 2 H+ + NADH + gamma-Glutamyl-GABA  (cytosol)
   Genes: kb|g.55.peg.2159
   KEGG R07417

24. Urea-1-carboxylate amidohydrolase, EC 3.5.1.54
   3 H+ + H2O + Allophanate -> 2 CO2 + 2 NH3  (cytosol)
   Genes: (kb|g.55.peg.2447) and (kb|g.55.peg.2585)
   KEGG R00005

25. L-Arginine amidinohydrolase, EC 3.5.3.1
   L-Arginine + H2O -> Ornithine + Urea  (cytosol)
   Genes: kb|g.55.peg.3284
   KEGG R00551

26. L-Ornithine carboxy-lyase, EC 4.1.1.17
   H+ + Ornithine -> CO2 + Putrescine  (cytosol)
   Genes: kb|g.55.peg.4228 or kb|g.55.peg.4323
   KEGG R00670

27. Carbamoyl-phosphate:L-ornithine carbamoyltransferase, EC 2.1.3.3
   Carbamoylphosphate + Ornithine -> 2 H+ + Phosphate + Citrulline  (cytosol)
   Genes: kb|g.55.peg.1057
   KEGG R01398

28. N2-Acetyl-L-ornithine amidohydrolase, EC 3.5.1.14
   H2O + N-Acetylornithine <-> Acetate + Ornithine  (cytosol)
   Genes: kb|g.55.peg.4428 or kb|g.55.peg.818
   KEGG R00669

29. gamma-glutamyl-gamma aminobutyric acid dehydrogenase, EC 1.2.1.-
   H2O + NADP + gamma-glutamyl-gamma-butyraldehyde -> 2 H+ + NADPH + gamma-Glutamyl-GABA  (cytosol)
   Genes: kb|g.55.peg.2159
   KEGG R07418

30. trans-4-Hydroxy-L-proline 2-epimerase, EC 5.1.1.8
   trans-4-Hydroxy-L-proline <-> cis-4-Hydroxy-D-proline  (cytosol)
   Genes: kb|g.55.peg.1996
   KEGG R03296

31. cis-4-Hydroxy-D-proline:oxygen oxidoreductase (deaminating), EC 1.4.3.3
   O2 + cis-4-Hydroxy-D-proline -> H2O2 + 1-Pyrroline-4-hydroxy-2-carboxylate  (cytosol)
   Genes: kb|g.55.peg.1136
   KEGG R04221

32. trans-4-Hydroxy-L-proline:NAD+ oxidoreductase, EC 1.5.-.-
   FAD + trans-4-Hydroxy-L-proline <-> FADH2 + 3-Hydroxy-L-1-pyrroline-5-carboxylate  (cytosol)
   Genes: kb|g.55.peg.2799
   KEGG R03295

Genes: kb|g.55.peg.3513, kb|g.55.peg.3393, kb|g.55.peg.4528, kb|g.55.peg.1615, kb|g.55.peg.3099, kb|g.55.peg.3871, kb|g.55.peg.244, kb|g.55.peg.2799, kb|g.55.peg.1136, kb|g.55.peg.3303, kb|g.55.peg.3902, kb|g.55.peg.4228, kb|g.55.peg.4323, kb|g.55.peg.1205, kb|g.55.peg.3343, kb|g.55.peg.3066, kb|g.55.peg.1063, kb|g.55.peg.3078, kb|g.55.peg.4701, kb|g.55.peg.1942, kb|g.55.peg.2159, kb|g.55.peg.2447, kb|g.55.peg.2585, kb|g.55.peg.1782, kb|g.55.peg.4000, kb|g.55.peg.1647, kb|g.55.peg.4367, kb|g.55.peg.4622, kb|g.55.peg.3726, kb|g.55.peg.3284, kb|g.55.peg.371, kb|g.55.peg.1996, kb|g.55.peg.3868, kb|g.55.peg.3588, kb|g.55.peg.1057, kb|g.55.peg.4428, kb|g.55.peg.818, kb|g.55.peg.777, kb|g.55.peg.4659

Subsystem: Arginine and proline metabolism